A KEGG organism pathway
Organism: Azospirillum sp. TSA2s (Prokaryotes > Bacteria > Alphaproteobacteria > Azospirillum)
Projected from a reference pathway through KEGG orthologs, so not all of it need apply to this organism.
Only part of this genome's gene assignments is listed here.

[Reaction sequence 1]
Step 1: Acetyl-CoA <=> Acetyl phosphate. Acetyl-CoA + Orthophosphate <=> CoA + Acetyl phosphate (R00230, EC 2.3.1.8). Catalysed by phosphate acetyltransferase: E6C67_31180.
Step 2: Acetyl phosphate <=> Acetate. ATP + Acetate <=> ADP + Acetyl phosphate (R00315, EC 2.7.2.1). Catalysed by acetate kinase: E6C67_06810.

[Further reactions]
* L-Alanine <=> Pyruvate. L-Alanine + NAD+ + H2O <=> Pyruvate + Ammonia + NADH + H+ (R00396, EC 1.4.1.1). Catalysed by alanine dehydrogenase: ald (E6C67_00785).

This pathway is Taurine and hypotaurine metabolism - Azospirillum sp. TSA2s.
KEGG pathway azp00430
Class: Metabolism > Metabolism of other amino acids

[Modules complete in this genome]
* Phosphate acetyltransferase-acetate kinase pathway, acetyl-CoA => acetate (M00579)
